# Metabolic pathways - Chelatococcus daeguensis (part 7 of 8)
KEGG pathway cdq01100
Organism: Chelatococcus daeguensis (Prokaryotes > Bacteria > Alphaproteobacteria > Chelatococcus)
Derived from the reference map by orthology, which does not show that the pathway is active here.

[Further reactions]
- CTP <=> CMP. CTP + H2O <=> CMP + Diphosphate (R00515, EC 3.6.1.9, 3.6.1.-). Catalysed by nucleoside triphosphate diphosphatase: BOQ54_09465; nucleoside triphosphate pyrophosphatase: BOQ54_00790, BOQ54_07175.
- CMP <=> Cytidine. CMP + H2O <=> Cytidine + Orthophosphate (R00511, EC 3.1.3.5). Catalysed by 5'/3'-nucleotidase: BOQ54_03580, BOQ54_10360; 5'-nucleotidase / UDP-sugar diphosphatase: BOQ54_14165.
- Cytidine <=> Uridine. Cytidine + H2O <=> Uridine + Ammonia (R01878, EC 3.5.4.5). Catalysed by cytidine deaminase: BOQ54_16470.
- Uracil <=> Cytosine. Cytosine + H2O <=> Uracil + Ammonia (R00974, EC 3.5.4.1). Catalysed by cytosine/creatinine deaminase: BOQ54_14620.
- Uracil <=> Pseudouridine 5'-phosphate. Uracil + D-Ribose 5-phosphate <=> Pseudouridine 5'-phosphate + H2O (R01055, EC 4.2.1.70). Catalysed by pseudouridylate synthase: BOQ54_01920.
- CDP <=> CMP. ATP + CMP <=> ADP + CDP (R00512, EC 2.7.4.25). Catalysed by CMP/dCMP kinase: BOQ54_16585.
- dCTP <=> dUTP. dCTP + H2O <=> dUTP + Ammonia (R02325, EC 3.5.4.13). Catalysed by dCTP deaminase: BOQ54_02435.
- dUDP <=> dUMP. ATP + dUMP <=> ADP + dUDP (R02098, EC 2.7.4.9). Catalysed by dTMP kinase: BOQ54_10050.
- L-Lysine <=> (3S)-3,6-Diaminohexanoate (R00461, EC 5.4.3.2). Catalysed by lysine 2,3-aminomutase: BOQ54_15800.
- (S)-5-Amino-3-oxohexanoic acid <=> L-3-Aminobutyryl-CoA. (S)-5-Amino-3-oxohexanoic acid + Acetyl-CoA <=> L-3-Aminobutyryl-CoA + Acetoacetate (R10564, EC 2.3.1.247). Catalysed by 3-keto-5-aminohexanoate cleavage enzyme: BOQ54_03000.
- D-Lysine <=> 6-Amino-2-oxohexanoate. D-Lysine + 2-Oxo acid <=> 6-Amino-2-oxohexanoate + D-Amino acid (R02851, EC 2.6.1.21). Catalysed by D-alanine transaminase: BOQ54_15585.
- L-Serine <=> 5,10-Methylenetetrahydromethanopterin. L-Serine + 5,6,7,8-Tetrahydromethanopterin <=> 5,10-Methylenetetrahydromethanopterin + Glycine + H2O (R09099, EC 2.1.2.1). Catalysed by glycine hydroxymethyltransferase: glyA.
- N-Acetyl-D-glucosamine <=> N-Acetyl-alpha-D-glucosamine 1-phosphate. N-Acetyl-D-glucosamine + ATP <=> N-Acetyl-alpha-D-glucosamine 1-phosphate + ADP (R08968, EC 2.7.1.162, 2.7.1.-). Catalysed by N-acetylmuramate 1-kinase: BOQ54_00245.
- Chitobiose <=> N-Acetyl-D-glucosamine. Chitobiose + H2O <=> 2 N-Acetyl-D-glucosamine (R00022, EC 3.2.1.52). Catalysed by beta-N-acetylhexosaminidase: BOQ54_10400.
- Uroporphyrinogen I <=> Coproporphyrinogen I. Uroporphyrinogen I <=> Coproporphyrinogen I + 4 CO2 (R04972, EC 4.1.1.37). Catalysed by uroporphyrinogen decarboxylase: BOQ54_00780.
- Heme <=> Heme O. Heme + H2O + trans,trans-Farnesyl diphosphate <=> Heme O + Diphosphate (R07411, EC 2.5.1.141). Catalysed by heme o synthase: BOQ54_05750.
- Heme O <=> Heme A. Heme O + H2O + 2 Acceptor <=> Heme A + 2 Reduced acceptor (R07412, EC 1.17.99.9). Catalysed by heme a synthase: BOQ54_08270.
- Hydroxyproline <=> L-1-Pyrroline-3-hydroxy-5-carboxylate. Hydroxyproline + NAD+ <=> L-1-Pyrroline-3-hydroxy-5-carboxylate + NADH + H+ (R03291, EC 1.5.1.2). Catalysed by pyrroline-5-carboxylate reductase: BOQ54_13670.
- Hydroxyproline <=> L-1-Pyrroline-3-hydroxy-5-carboxylate. Hydroxyproline + NADP+ <=> L-1-Pyrroline-3-hydroxy-5-carboxylate + NADPH + H+ (R03293, EC 1.5.1.2). Catalysed by pyrroline-5-carboxylate reductase: BOQ54_13670.
- alpha-D-Ribose 1-phosphate <=> D-Ribose 5-phosphate (R01057, EC 5.4.2.2, 5.4.2.7). Catalysed by phosphopentomutase: BOQ54_16080; phosphomannomutase / phosphoglucomutase: BOQ54_16165.
- UMP <=> UTP. UTP + H2O <=> UMP + Diphosphate (R00662, EC 3.6.1.9, 3.6.1.-). Catalysed by nucleoside triphosphate diphosphatase: BOQ54_09465; nucleoside triphosphate pyrophosphatase: BOQ54_00790, BOQ54_07175.
- UMP <=> Uridine. UMP + H2O <=> Uridine + Orthophosphate (R00963, EC 3.1.3.5). Catalysed by 5'/3'-nucleotidase: BOQ54_03580, BOQ54_10360; 5'-nucleotidase / UDP-sugar diphosphatase: BOQ54_14165.
- UMP <=> Uracil. UMP + Diphosphate <=> Uracil + 5-Phospho-alpha-D-ribose 1-diphosphate (R00966, EC 2.4.2.9). Catalysed by uracil phosphoribosyltransferase: BOQ54_16060.
- Thiamin diphosphate <=> Thiamin triphosphate. Thiamin diphosphate + ADP <=> Thiamin triphosphate + AMP (R11319, EC 2.7.4.3). Catalysed by adenylate kinase: BOQ54_11335.
- Inositol 1-phosphate <=> myo-Inositol. Inositol 1-phosphate + H2O <=> myo-Inositol + Orthophosphate (R01185, EC 3.1.3.25). Catalysed by myo-inositol-1(or 4)-monophosphatase: BOQ54_03710, BOQ54_05555, BOQ54_13865.
- myo-Inositol <=> 2,4,6/3,5-Pentahydroxycyclohexanone. myo-Inositol + NAD+ <=> 2,4,6/3,5-Pentahydroxycyclohexanone + NADH + H+ (R01183, EC 1.1.1.18). Catalysed by myo-inositol 2-dehydrogenase / D-chiro-inositol 1-dehydrogenase: BOQ54_03500, BOQ54_06370.
- 2,4,6/3,5-Pentahydroxycyclohexanone <=> 3D-3,5/4-Trihydroxycyclohexane-1,2-dione. 2,4,6/3,5-Pentahydroxycyclohexanone <=> 3D-3,5/4-Trihydroxycyclohexane-1,2-dione + H2O (R02782, EC 4.2.1.44). Catalysed by inosose dehydratase: BOQ54_06380.
- 3D-3,5/4-Trihydroxycyclohexane-1,2-dione <=> 5-Deoxy-D-glucuronate. 3D-3,5/4-Trihydroxycyclohexane-1,2-dione + H2O <=> 5-Deoxy-D-glucuronate (R08603, EC 3.7.1.22). Catalysed by 3D-(3,5/4)-trihydroxycyclohexane-1,2-dione acylhydrolase (decyclizing): BOQ54_06385.
- 5-Deoxy-D-glucuronate <=> 2-Deoxy-5-keto-D-gluconic acid (R08503, EC 5.3.1.30). Catalysed by 5-deoxy-glucuronate isomerase: BOQ54_06375.
- Menaquinone <=> Menaquinol. Menaquinone + H+ + NADH <=> Menaquinol + NAD+ (R02964, EC 1.6.5.2). Catalysed by NAD(P)H dehydrogenase (quinone): BOQ54_14630; NAD(P)H dehydrogenase (quinone): BOQ54_06005, BOQ54_17475.
- 4-Hydroxybenzoate <=> 3,4-Dihydroxybenzoate. 4-Hydroxybenzoate + Oxygen + NADPH + H+ <=> 3,4-Dihydroxybenzoate + NADP+ + H2O (R01298, EC 1.14.13.2). Catalysed by p-hydroxybenzoate 3-monooxygenase: BOQ54_18940.
- 2-Polyprenyl-6-methoxyphenol <=> 2-Polyprenyl-6-methoxy-1,4-benzoquinone. 2-Polyprenyl-6-methoxyphenol + Oxygen <=> 2-Polyprenyl-6-methoxy-1,4-benzoquinone + H2O (R08773, EC 1.14.13.-). Catalysed by 2-octaprenyl-6-methoxyphenol hydroxylase: BOQ54_01610, BOQ54_08940.
- 2-Polyprenyl-6-methoxy-1,4-benzoquinone <=> 2-Polyprenyl-3-methyl-6-methoxy-1,4-benzoquinone. 2-Polyprenyl-6-methoxy-1,4-benzoquinone + S-Adenosyl-L-methionine <=> 2-Polyprenyl-3-methyl-6-methoxy-1,4-benzoquinone + S-Adenosyl-L-homocysteine (R08774). Catalysed by demethylmenaquinone methyltransferase / 2-methoxy-6-polyprenyl-1,4-benzoquinol methylase: BOQ54_00520.
- Links Ubiquinol and Ubiquinone. 2 Ubiquinol + Oxygen + 4 H+ <=> 2 Ubiquinone + 2 H2O + 4 H+ (R11325, EC 7.1.1.7). Catalysed by cytochrome bd ubiquinol oxidase subunit I: BOQ54_05860, BOQ54_18840; cytochrome bd ubiquinol oxidase subunit II: BOQ54_05855, BOQ54_18845.
- Carboxynorspermidine <=> Norspermidine. Carboxynorspermidine <=> Norspermidine + CO2 (R09082, EC 4.1.1.96). Catalysed by carboxynorspermidine decarboxylase: BOQ54_17145.
- meso-2,6-Diaminoheptanedioate <=> UDP-N-acetylmuramoyl-L-alanyl-gamma-D-glutamyl-meso-2,6-diaminopimelate. ATP + UDP-N-acetylmuramoyl-L-alanyl-D-glutamate + meso-2,6-Diaminoheptanedioate <=> ADP + Orthophosphate + UDP-N-acetylmuramoyl-L-alanyl-gamma-D-glutamyl-meso-2,6-diaminopimelate (R02788, EC 6.3.2.13). Catalysed by UDP-N-acetylmuramoyl-L-alanyl-D-glutamate--2,6-diaminopimelate ligase: BOQ54_12690.
- UDP-N-acetylmuramoyl-L-alanyl-gamma-D-glutamyl-meso-2,6-diaminopimelate <=> UDP-N-acetylmuramoyl-L-alanyl-D-glutamyl-6-carboxy-L-lysyl-D-alanyl-D-alanine. ATP + UDP-N-acetylmuramoyl-L-alanyl-gamma-D-glutamyl-meso-2,6-diaminopimelate + D-Alanyl-D-alanine <=> ADP + Orthophosphate + UDP-N-acetylmuramoyl-L-alanyl-D-glutamyl-6-carboxy-L-lysyl-D-alanyl-D-alanine (R04617, EC 6.3.2.10). Catalysed by UDP-N-acetylmuramoyl-tripeptide--D-alanyl-D-alanine ligase: BOQ54_12685.
- UDP-N-acetylmuramoyl-L-alanyl-D-glutamyl-6-carboxy-L-lysyl-D-alanyl-D-alanine <=> Undecaprenyl-diphospho-N-acetylmuramoyl-L-alanyl-D-glutamyl-meso-2,6-diaminopimeloyl-D-alanyl-D-alanine. UDP-N-acetylmuramoyl-L-alanyl-D-glutamyl-6-carboxy-L-lysyl-D-alanyl-D-alanine + di-trans,poly-cis-Undecaprenyl phosphate <=> UMP + Undecaprenyl-diphospho-N-acetylmuramoyl-L-alanyl-D-glutamyl-meso-2,6-diaminopimeloyl-D-alanyl-D-alanine (R05630, EC 2.7.8.13). Catalysed by phospho-N-acetylmuramoyl-pentapeptide-transferase: BOQ54_12680.
- Undecaprenyl-diphospho-N-acetylmuramoyl-L-alanyl-D-glutamyl-meso-2,6-diaminopimeloyl-D-alanyl-D-alanine <=> Undecaprenyl-diphospho-N-acetylmuramoyl-(N-acetylglucosamine)-L-alanyl-D-glutamyl-meso-2,6-diaminopimeloyl-D-alanyl-D-alanine. Undecaprenyl-diphospho-N-acetylmuramoyl-L-alanyl-D-glutamyl-meso-2,6-diaminopimeloyl-D-alanyl-D-alanine + UDP-N-acetyl-alpha-D-glucosamine <=> Undecaprenyl-diphospho-N-acetylmuramoyl-(N-acetylglucosamine)-L-alanyl-D-glutamyl-meso-2,6-diaminopimeloyl-D-alanyl-D-alanine + UDP (R05032, EC 2.4.1.227). Catalysed by UDP-N-acetylglucosamine--N-acetylmuramyl-(pentapeptide) pyrophosphoryl-undecaprenol N-acetylglucosamine transferase: BOQ54_12665.
- UDP-glucose <=> D-Glucose 1-phosphate. UDP-glucose + H2O <=> UMP + D-Glucose 1-phosphate (R00287, EC 3.6.1.9). Catalysed by nucleoside triphosphate diphosphatase: BOQ54_09465.
- Sucrose <=> D-Glucose + D-Fructose. Sucrose + H2O <=> D-Fructose + D-Glucose (R00801, EC 3.2.1.20). Catalysed by alpha-glucosidase: BOQ54_18360.
- UDP-glucose <=> alpha,alpha'-Trehalose 6-phosphate. UDP-glucose + alpha-D-Glucose 6-phosphate <=> UDP + alpha,alpha'-Trehalose 6-phosphate (R02737, EC 2.4.1.15). Catalysed by trehalose 6-phosphate synthase: BOQ54_00175.
- alpha,alpha'-Trehalose 6-phosphate <=> alpha,alpha-Trehalose. alpha,alpha'-Trehalose 6-phosphate + H2O <=> alpha,alpha-Trehalose + Orthophosphate (R02778, EC 3.1.3.12). Catalysed by trehalose 6-phosphate phosphatase: BOQ54_00185.
- D-Glucuronolactone <=> D-Glucarate. D-Glucuronolactone + NAD+ + 2 H2O <=> D-Glucarate + NADH + H+ (R02957, EC 1.2.1.3). Catalysed by aldehyde dehydrogenase (NAD+): BOQ54_10980, BOQ54_17310, BOQ54_17645.
- 2,5-Dioxopentanoate <=> 2-Oxoglutarate. 2,5-Dioxopentanoate + NAD+ + H2O <=> 2-Oxoglutarate + NADH + H+ (R11768, EC 1.2.1.-). Catalysed by alpha-ketoglutaric semialdehyde dehydrogenase: BOQ54_10825.
- L-Arabinonate <=> 2-Dehydro-3-deoxy-L-arabinonate. L-Arabinonate <=> 2-Dehydro-3-deoxy-L-arabinonate + H2O (R02522, EC 4.2.1.25). Catalysed by L-arabonate dehydrase: BOQ54_16350.
- O-Succinyl-L-homoserine <=> 2-Oxobutanoate. O-Succinyl-L-homoserine + H2O <=> 2-Oxobutanoate + Succinate + Ammonia (R00999, EC 2.5.1.48). Catalysed by cystathionine gamma-synthase: BOQ54_02785.
- O-Succinyl-L-homoserine <=> L-Homocysteine. O-Succinyl-L-homoserine + Hydrogen sulfide <=> L-Homocysteine + Succinate (R01288, EC 2.5.1.48). Catalysed by cystathionine gamma-synthase: BOQ54_02785.
- Indole-3-acetaldehyde <=> Indole-3-acetate. Indole-3-acetaldehyde + NAD+ + H2O <=> Indole-3-acetate + NADH + H+ (R02678, EC 1.2.1.3). Catalysed by aldehyde dehydrogenase (NAD+): BOQ54_10980, BOQ54_17310, BOQ54_17645.
- (Indol-3-yl)acetamide <=> Indole-3-acetate. (Indol-3-yl)acetamide + H2O <=> Indole-3-acetate + Ammonia (R03096, EC 3.5.1.4). Catalysed by amidase: BOQ54_06215, BOQ54_06310.
- (Indol-3-yl)acetamide <=> 3-Indoleacetonitrile. (Indol-3-yl)acetamide <=> 3-Indoleacetonitrile + H2O (R04020, EC 4.2.1.84). Catalysed by nitrile hydratase subunit alpha: BOQ54_14255; nitrile hydratase subunit beta: BOQ54_14250.
- Phenylacetyl-CoA <=> Phenylacetic acid. Phenylacetyl-CoA + H2O <=> Phenylacetic acid + CoA (R09840, EC 3.1.2.-). Catalysed by acyl-CoA thioesterase: BOQ54_14550.
- 3-Hydroxyanthranilate <=> Cinnavalininate. 2 3-Hydroxyanthranilate + 4 Oxygen <=> Cinnavalininate + 2 Superoxide + 2 Hydrogen peroxide + 2 H+ (R02670, EC 1.11.1.6). Catalysed by catalase: BOQ54_07880.
- Nicotinate D-ribonucleotide <=> Nicotinate. Nicotinate D-ribonucleotide + Diphosphate + ADP + Orthophosphate <=> Nicotinate + 5-Phospho-alpha-D-ribose 1-diphosphate + ATP + H2O + H+ (R01724, EC 6.3.4.21). Catalysed by nicotinate phosphoribosyltransferase: BOQ54_00370.
- Nicotinate <=> Nicotinamide. Nicotinamide + H2O <=> Nicotinate + Ammonia (R01268, EC 3.5.1.19). Catalysed by nicotinamidase/pyrazinamidase: BOQ54_00360.
- Nicotinate D-ribonucleotide <=> Deamino-NAD+. Deamino-NAD+ + H2O <=> AMP + Nicotinate D-ribonucleotide (R03004, EC 3.6.1.22, 3.6.1.9). Catalysed by NAD+ diphosphatase: BOQ54_16130; nucleoside triphosphate diphosphatase: BOQ54_09465.
- Nicotinate D-ribonucleotide <=> Nicotinate D-ribonucleoside. Nicotinate D-ribonucleotide + H2O <=> Nicotinate D-ribonucleoside + Orthophosphate (R03346, EC 3.1.3.5). Catalysed by 5'/3'-nucleotidase: BOQ54_03580, BOQ54_10360; 5'-nucleotidase / UDP-sugar diphosphatase: BOQ54_14165.
- Nicotinate D-ribonucleoside <=> Nicotinate. Nicotinate D-ribonucleoside + Orthophosphate <=> Nicotinate + alpha-D-Ribose 1-phosphate + H+ (R02295, EC 2.4.2.1). Catalysed by purine-nucleoside phosphorylase: BOQ54_16465.
- NAD+ <=> NADP+. ATP + NAD+ <=> ADP + NADP+ (R00104, EC 2.7.1.23). Catalysed by NAD+ kinase: BOQ54_11590.
- NAD+ <=> Nicotinamide. NAD+ + Histone N6-acetyl-L-lysine + H2O <=> Nicotinamide + Histone-L-lysine + O-Acetyl-ADP-ribose + H+ (R10633, EC 2.3.1.286). Catalysed by NAD-dependent protein deacetylase/lipoamidase: BOQ54_09865.
- NAD+ <=> Nicotinamide. NAD+ + Protein N6-acetyl-L-lysine + H2O <=> Nicotinamide + Protein lysine + O-Acetyl-ADP-ribose + H+ (R10634, EC 2.3.1.286). Catalysed by NAD-dependent protein deacetylase/lipoamidase: BOQ54_09865.
- NAD+ <=> NADP+. NADPH + NAD+ + H+ <=> NADP+ + NADH + H+ (R13176, EC 7.1.1.1). Catalysed by proton-translocating NAD(P)+ transhydrogenase subunit alpha: BOQ54_13985, BOQ54_13990; proton-translocating NAD(P)+ transhydrogenase subunit beta: BOQ54_13980.
- dGDP <=> dGTP. dGTP + Pyruvate <=> dGDP + Phosphoenolpyruvate (R01858, EC 2.7.1.40). Catalysed by pyruvate kinase: BOQ54_14045.
- dGDP <=> dGMP. ATP + dGMP <=> ADP + dGDP (R02090, EC 2.7.4.8). Catalysed by guanylate kinase: BOQ54_07605.
- dCDP <=> dCMP. ATP + dCMP <=> ADP + dCDP (R01665, EC 2.7.4.25). Catalysed by CMP/dCMP kinase: BOQ54_16585.
- 4-Methyl-2-oxopentanoate <=> L-Leucine. L-Leucine + H2O + NAD+ <=> 4-Methyl-2-oxopentanoate + Ammonia + NADH + H+ (R01088, EC 1.4.1.9). Catalysed by leucine dehydrogenase: BOQ54_13375.
- Links Enzyme N6-(lipoyl)lysine + 4-Methyl-2-oxopentanoate and [Dihydrolipoyllysine-residue (2-methylpropanoyl)transferase] S-(3-methylbutanoyl)dihydrolipoyllysine. 4-Methyl-2-oxopentanoate + Enzyme N6-(lipoyl)lysine <=> [Dihydrolipoyllysine-residue (2-methylpropanoyl)transferase] S-(3-methylbutanoyl)dihydrolipoyllysine + CO2 (R01702, EC 1.2.4.4). Catalysed by 2-oxoisovalerate dehydrogenase E1 component subunit alpha: BOQ54_12920; 2-oxoisovalerate dehydrogenase E1 component subunit beta: BOQ54_12925; 2-oxoisovalerate dehydrogenase E1 component: BOQ54_15435.
- L-Alanine <=> D-Alanine (R00401, EC 5.1.1.1). Catalysed by alanine racemase: BOQ54_07950.
- Formate <=> CO2. Formate + NAD+ <=> H+ + CO2 + NADH (R00519, EC 1.17.1.9). Catalysed by formate dehydrogenase major subunit: BOQ54_04155, BOQ54_07330; formate dehydrogenase iron-sulfur subunit: BOQ54_07335; formate dehydrogenase subunit gamma: BOQ54_07340; formate dehydrogenase beta subunit: BOQ54_04160.
- 4-Guanidinobutanamide <=> 4-Guanidinobutanoate. 4-Guanidinobutanamide + H2O <=> 4-Guanidinobutanoate + Ammonia (R03180, EC 3.5.1.4). Catalysed by amidase: BOQ54_06215, BOQ54_06310.
- D-Arginine <=> 5-Guanidino-2-oxopentanoate. D-Arginine + 2-Oxo acid <=> 5-Guanidino-2-oxopentanoate + D-Amino acid (R02924, EC 2.6.1.21). Catalysed by D-alanine transaminase: BOQ54_15585.
- Indole <=> L-Tryptophan. L-Serine + Indole <=> L-Tryptophan + H2O (R00674, EC 4.2.1.20). Catalysed by tryptophan synthase alpha chain: BOQ54_01000; tryptophan synthase beta chain: BOQ54_00995.
- Pyridoxal phosphate <=> Pyridoxamine phosphate. Pyridoxamine phosphate + H2O + Oxygen <=> Pyridoxal phosphate + Ammonia + Hydrogen peroxide (R00277, EC 1.4.3.5). Catalysed by pyridoxamine 5'-phosphate oxidase: BOQ54_06160.
- Pyridoxamine phosphate <=> Pyridoxamine. ATP + Pyridoxamine <=> ADP + Pyridoxamine phosphate (R02493, EC 2.7.1.35). Catalysed by pyridoxine kinase: BOQ54_12415.
- D-Gluconic acid <=> D-Glucono-1,5-lactone. D-Glucono-1,5-lactone + H2O <=> D-Gluconic acid (R01519, EC 3.1.1.17). Catalysed by gluconolactonase: BOQ54_10020.
- D-Glucono-1,5-lactone <=> beta-D-Glucose. beta-D-Glucose + NAD+ <=> D-Glucono-1,5-lactone + NADH + H+ (R01520, EC 1.1.1.47). Catalysed by glucose 1-dehydrogenase: BOQ54_10025.
- D-Glucono-1,5-lactone <=> beta-D-Glucose. beta-D-Glucose + NADP+ <=> D-Glucono-1,5-lactone + NADPH + H+ (R01521, EC 1.1.1.47). Catalysed by glucose 1-dehydrogenase: BOQ54_10025.
- 2-Dehydro-3-deoxy-D-gluconate <=> (4S)-4,6-Dihydroxy-2,5-dioxohexanoate. 2-Dehydro-3-deoxy-D-gluconate + NAD+ <=> (4S)-4,6-Dihydroxy-2,5-dioxohexanoate + NADH + H+ (R01542, EC 1.1.1.127). Catalysed by 2-dehydro-3-deoxy-D-gluconate 5-dehydrogenase: BOQ54_11040.
- O-Phospho-L-serine <=> L-Cysteine. O-Phospho-L-serine + Hydrogen sulfide <=> L-Cysteine + Orthophosphate (R07274, EC 2.5.1.47). Catalysed by cysteine synthase: BOQ54_00495, BOQ54_04190, BOQ54_09555, BOQ54_12275.
- Thymine <=> Thymidine. Thymidine + Orthophosphate <=> Thymine + 2-Deoxy-D-ribose 1-phosphate (R01570, EC 2.4.2.4). Catalysed by thymidine phosphorylase: BOQ54_16010.
- dTTP <=> dTMP. dTTP + H2O <=> dTMP + Diphosphate (R11323, EC 3.6.1.9, 3.6.1.-). Catalysed by nucleoside triphosphate diphosphatase: BOQ54_09465; nucleoside triphosphate pyrophosphatase: BOQ54_00790, BOQ54_07175.
- Thymidine <=> dTMP. dTMP + H2O <=> Thymidine + Orthophosphate (R01569, EC 3.1.3.5, 3.1.3.89). Catalysed by 5'/3'-nucleotidase: BOQ54_03580, BOQ54_10360; 5'-nucleotidase: BOQ54_06110; 5'-nucleotidase / UDP-sugar diphosphatase: BOQ54_14165.
- 7,8-Diaminononanoate <=> 8-Amino-7-(carboxyamino)nonanoate. 7,8-Diaminononanoate + CO2 <=> 8-Amino-7-(carboxyamino)nonanoate (R12933, EC 6.3.3.3). Catalysed by dethiobiotin synthetase: BOQ54_07810.
- 3-Hydroxypimeloyl-CoA <=> 3-Oxopimeloyl-CoA. 3-Hydroxypimeloyl-CoA + NAD+ <=> 3-Oxopimeloyl-CoA + NADH + H+ (R05305, EC 1.1.1.35). Catalysed by 3-hydroxyacyl-CoA dehydrogenase / enoyl-CoA hydratase / 3-hydroxybutyryl-CoA epimerase: BOQ54_15840.
- Biotin <=> Biotinyl-5'-AMP. ATP + Biotin <=> Diphosphate + Biotinyl-5'-AMP (R01074, EC 6.3.4.15). Catalysed by BirA family transcriptional regulator, biotin operon repressor / biotin---[acetyl-CoA-carboxylase] ligase: BOQ54_09125.
- Biotinyl-5'-AMP <=> Holo-[carboxylase]. Biotinyl-5'-AMP + Apo-[carboxylase] <=> AMP + Holo-[carboxylase] (R05145, EC 6.3.4.15). Catalysed by BirA family transcriptional regulator, biotin operon repressor / biotin---[acetyl-CoA-carboxylase] ligase: BOQ54_09125.
- (S)-Allantoin <=> (R)(-)-Allantoin (R03925, EC 5.1.99.3). Catalysed by allantoin racemase: BOQ54_19160.
- Allantoate <=> (S)-Ureidoglycine. Allantoate + H2O <=> (S)-Ureidoglycine + Ammonia + CO2 (R02423, EC 3.5.3.9). Catalysed by allantoate deiminase: BOQ54_01265.
- (S)-Ureidoglycolate <=> Urea. (S)-Ureidoglycolate <=> Glyoxylate + Urea (R00776, EC 4.3.2.3). Catalysed by ureidoglycolate lyase: BOQ54_17690.
- Urea <=> HCO3-. Urea + 2 H2O <=> HCO3- + 2 Ammonia (R13420, EC 3.5.1.5). Catalysed by urease subunit alpha: BOQ54_15185; urease subunit gamma/beta: BOQ54_15170.
- HCO3- <=> CO2. HCO3- + H+ <=> CO2 + H2O (R10092, EC 4.2.1.1). Catalysed by carbonic anhydrase: BOQ54_02875, BOQ54_18780; carbonic anhydrase: BOQ54_05305.
- Maltose <=> D-Glucose. Maltose + H2O <=> 2 D-Glucose (R00028, EC 3.2.1.20). Catalysed by alpha-glucosidase: BOQ54_18360.
- Tetrahydrobiopterin <=> 4a-Hydroxytetrahydrobiopterin. L-Phenylalanine + Tetrahydrobiopterin + Oxygen <=> L-Tyrosine + 4a-Hydroxytetrahydrobiopterin (R07211, EC 1.14.16.1). Catalysed by phenylalanine-4-hydroxylase: BOQ54_07985.
- 4a-Hydroxytetrahydrobiopterin <=> Dihydrobiopterin. 4a-Hydroxytetrahydrobiopterin <=> Dihydrobiopterin + H2O (R04734, EC 4.2.1.96). Catalysed by 4a-hydroxytetrahydrobiopterin dehydratase: BOQ54_02040.
- Tetrahydrobiopterin <=> 7,8-Dihydrobiopterin. Tetrahydrobiopterin + NADP+ <=> 7,8-Dihydrobiopterin + NADPH + H+ (R11765, EC 1.5.1.3). Catalysed by dihydrofolate reductase: BOQ54_12505.
- Reduced FMN <=> Dimethylbenzimidazole. Reduced FMN + Oxygen <=> Dimethylbenzimidazole + D-Erythrose 4-phosphate + H2O (R09083, EC 1.13.11.79). Catalysed by 5,6-dimethylbenzimidazole synthase: BOQ54_02155.
- Reduced FMN <=> Prenylated FMNH2. Dimethylallyl phosphate + Reduced FMN <=> Prenylated FMNH2 + Orthophosphate (R11225, EC 2.5.1.129). Catalysed by flavin prenyltransferase: BOQ54_18000.
- S-(Hydroxymethyl)glutathione <=> S-Formylglutathione. S-(Hydroxymethyl)glutathione + NAD+ <=> S-Formylglutathione + NADH + H+ (R06983, EC 1.1.1.284). Catalysed by S-(hydroxymethyl)glutathione dehydrogenase / alcohol dehydrogenase: BOQ54_19045.
- S-Formylglutathione <=> Formate. S-Formylglutathione + H2O <=> Formate + Glutathione (R00527, EC 3.1.2.12). Catalysed by S-formylglutathione hydrolase: BOQ54_19050.
- D-Galactaro-1,4-lactone <=> 5-Dehydro-4-deoxy-D-glucarate (R10847, EC 5.5.1.27). Catalysed by D-galactarolactone cycloisomerase: BOQ54_18660.
- Molybdoenzyme molybdenum cofactor <=> Guanylyl molybdenum cofactor. Molybdoenzyme molybdenum cofactor + GTP <=> Guanylyl molybdenum cofactor + Diphosphate (R11581, EC 2.7.7.77). Catalysed by molybdenum cofactor guanylyltransferase: BOQ54_07270.
- Molybdoenzyme molybdenum cofactor <=> Cytidylyl molybdenum cofactor. Molybdoenzyme molybdenum cofactor + CTP <=> Cytidylyl molybdenum cofactor + Diphosphate (R11582, EC 2.7.7.76). Catalysed by molybdenum cofactor cytidylyltransferase: BOQ54_11835, BOQ54_11840.
- 5-Oxoproline <=> L-Glutamate. ATP + 5-Oxoproline + 2 H2O <=> ADP + Orthophosphate + L-Glutamate (R00251, EC 3.5.2.9). Catalysed by 5-oxoprolinase (ATP-hydrolysing): BOQ54_13155.
- Propanoate <=> Propanoyl-CoA. ATP + Propanoate + CoA <=> AMP + Diphosphate + Propanoyl-CoA (R00925, EC 6.2.1.1, 6.2.1.17). Catalysed by acetyl-CoA synthetase: BOQ54_01885, BOQ54_02100; propionyl-CoA synthetase: prpE (BOQ54_13925).
- Propanoate <=> Propanoyl phosphate. ATP + Propanoate <=> ADP + Propanoyl phosphate (R01353, EC 2.7.2.1). Catalysed by acetate kinase: BOQ54_08725.
- D-Tagatose 1,6-bisphosphate <=> D-Glyceraldehyde 3-phosphate. D-Tagatose 1,6-bisphosphate <=> Glycerone phosphate + D-Glyceraldehyde 3-phosphate (R01069, EC 4.1.2.40). Catalysed by tagatose 1,6-diphosphate aldolase: BOQ54_03565.
- myo-Inositol 4-phosphate <=> myo-Inositol. myo-Inositol 4-phosphate + H2O <=> myo-Inositol + Orthophosphate (R01186, EC 3.1.3.25). Catalysed by myo-inositol-1(or 4)-monophosphatase: BOQ54_03710, BOQ54_05555, BOQ54_13865.
- 4-Aminobutyraldehyde <=> 4-Aminobutanoate. 4-Aminobutyraldehyde + NADP+ + H2O <=> 4-Aminobutanoate + NADPH + H+ (R01986, EC 1.2.1.3). Catalysed by aldehyde dehydrogenase (NAD+): BOQ54_10980, BOQ54_17310, BOQ54_17645.
- 4-Aminobutyraldehyde <=> 4-Aminobutanoate. 4-Aminobutyraldehyde + NAD+ + H2O <=> 4-Aminobutanoate + NADH + H+ (R02549, EC 1.2.1.3). Catalysed by aldehyde dehydrogenase (NAD+): BOQ54_10980, BOQ54_17310, BOQ54_17645.
- Putrescine <=> N-Acetylputrescine. Acetyl-CoA + Putrescine <=> CoA + N-Acetylputrescine (R01154, EC 2.3.1.57). Catalysed by diamine N-acetyltransferase: BOQ54_14560.
- Carboxyspermidine <=> Spermidine. Carboxyspermidine <=> Spermidine + CO2 (R09081, EC 4.1.1.96). Catalysed by carboxynorspermidine decarboxylase: BOQ54_17145.
- 3,4-Dihydroxymandelaldehyde <=> 3,4-Dihydroxyphenylethyleneglycol. 3,4-Dihydroxyphenylethyleneglycol + NAD+ <=> 3,4-Dihydroxymandelaldehyde + NADH + H+ (R04880, EC 1.1.1.1). Catalysed by S-(hydroxymethyl)glutathione dehydrogenase / alcohol dehydrogenase: BOQ54_19045; alcohol dehydrogenase, propanol-preferring: BOQ54_08710.
- Creatinine <=> Creatine. Creatinine + H2O <=> Creatine (R01884, EC 3.5.2.10). Catalysed by creatinine amidohydrolase: BOQ54_02975, BOQ54_14595.
- Creatinine <=> N-Methylhydantoin. Creatinine + H2O <=> N-Methylhydantoin + Ammonia (R02922, EC 3.5.4.21). Catalysed by cytosine/creatinine deaminase: BOQ54_14620.
- L-Glutamate 5-semialdehyde <=> L-Glutamate. L-Glutamate 5-semialdehyde + NAD+ + H2O <=> L-Glutamate + NADH + H+ (R00245, EC 1.2.1.88). Catalysed by RHH-type transcriptional regulator, proline utilization regulon repressor / proline dehydrogenase / delta 1-pyrroline-5-carboxylate dehydrogenase: BOQ54_01860.
- 3'-Phosphoadenylyl sulfate <=> Adenylyl sulfate. 3'-Phosphoadenylyl sulfate + H2O <=> Adenylyl sulfate + Orthophosphate (R00508, EC 3.1.3.7). Catalysed by 3'(2'), 5'-bisphosphate nucleotidase: BOQ54_15705.
- Galactitol <=> Galactitol 1-phosphate. Galactitol + Protein N(pi)-phospho-L-histidine <=> Galactitol 1-phosphate + Protein histidine (R05570, EC 2.7.1.200). Catalysed by galactitol PTS system EIIA component: BOQ54_03660; galactitol PTS system EIIB component: BOQ54_03655; galactitol PTS system EIIC component: BOQ54_03665.
- Arabinan <=> L-Arabinose. Arabinan + H2O <=> Arabinan + L-Arabinose (R01762, EC 3.2.1.55). Catalysed by alpha-L-arabinofuranosidase: BOQ54_17945.
- sn-Glycerol 3-phosphate <=> Glycerone phosphate. sn-Glycerol 3-phosphate + NAD+ <=> Glycerone phosphate + NADH + H+ (R00842, EC 1.1.1.94). Catalysed by glycerol-3-phosphate dehydrogenase (NAD(P)+): BOQ54_02065.
- sn-Glycerol 3-phosphate <=> Glycerone phosphate. sn-Glycerol 3-phosphate + NADP+ <=> Glycerone phosphate + NADPH + H+ (R00844, EC 1.1.1.94). Catalysed by glycerol-3-phosphate dehydrogenase (NAD(P)+): BOQ54_02065.
- sn-Glycerol 3-phosphate <=> Glycerol. ATP + Glycerol <=> ADP + sn-Glycerol 3-phosphate (R00847, EC 2.7.1.30). Catalysed by glycerol kinase: BOQ54_01290.
- sn-Glycerol 3-phosphate <=> Glycerone phosphate. sn-Glycerol 3-phosphate + FAD <=> Glycerone phosphate + FADH2 (R00848, EC 1.1.5.3). Catalysed by glycerol-3-phosphate dehydrogenase: BOQ54_01295.
- sn-Glycerol 3-phosphate <=> 1-Acyl-sn-glycerol 3-phosphate. Acyl phosphate + sn-Glycerol 3-phosphate <=> 1-Acyl-sn-glycerol 3-phosphate + Orthophosphate (R12241, EC 2.3.1.275). Catalysed by acyl phosphate:glycerol-3-phosphate acyltransferase: BOQ54_10610.
- 1,2-Diacyl-sn-glycerol <=> Phosphatidate. ATP + 1,2-Diacyl-sn-glycerol <=> ADP + Phosphatidate (R02240, EC 2.7.1.107). Catalysed by diacylglycerol kinase (ATP): BOQ54_07070.
- N-Acetyl-D-glucosamine 6-phosphate <=> D-Glucosamine 6-phosphate. N-Acetyl-D-glucosamine 6-phosphate + H2O <=> D-Glucosamine 6-phosphate + Acetate (R02059, EC 3.5.1.25). Catalysed by N-acetylglucosamine-6-phosphate deacetylase: BOQ54_16885.
- 1-Aminocyclopropane-1-carboxylate <=> 2-Oxobutanoate. 1-Aminocyclopropane-1-carboxylate + H2O <=> 2-Oxobutanoate + Ammonia (R00997, EC 3.5.99.7). Catalysed by 1-aminocyclopropane-1-carboxylate deaminase: BOQ54_00125.
- 5-Dehydro-4-deoxy-D-glucuronate <=> (4S)-4,6-Dihydroxy-2,5-dioxohexanoate (R04383, EC 5.3.1.17). Catalysed by 4-deoxy-L-threo-5-hexosulose-uronate ketol-isomerase: BOQ54_11035.
- Ethanolamine <=> Acetaldehyde. Ethanolamine <=> Acetaldehyde + Ammonia (R00749, EC 4.3.1.7). Catalysed by ethanolamine ammonia-lyase large subunit: BOQ54_17020; ethanolamine ammonia-lyase small subunit: BOQ54_17015.
- CDP-diacylglycerol + Phosphatidylglycerol <=> Cardiolipin. Phosphatidylglycerol + CDP-diacylglycerol <=> Cardiolipin + CMP (R02030, EC 2.7.8.41). Catalysed by cardiolipin synthase (CMP-forming): BOQ54_10505, BOQ54_13715.
- Cardiolipin <=> Phosphatidylglycerol. 2 Phosphatidylglycerol <=> Cardiolipin + Glycerol (R07390, EC 2.7.8.-). Catalysed by cardiolipin synthase A/B: BOQ54_08220.
- D-Glucose 6-phosphate <=> D-Glucose. ATP + D-Glucose <=> ADP + D-Glucose 6-phosphate (R00299, EC 2.7.1.2). Catalysed by glucokinase: BOQ54_14370.
- D-Glucose 6-phosphate <=> D-Fructose 6-phosphate (R00771, EC 5.3.1.9). Catalysed by glucose-6-phosphate isomerase: BOQ54_05375.
- D-Ornithine <=> 5-Amino-2-oxopentanoic acid. D-Ornithine + 2-Oxo acid <=> 5-Amino-2-oxopentanoic acid + D-Amino acid (R02459, EC 2.6.1.21). Catalysed by D-alanine transaminase: BOQ54_15585.
- Glutathione <=> Cys-Gly. Glutathione + H2O <=> Cys-Gly + L-Glutamate (R00494, EC 3.4.19.13). Catalysed by gamma-glutamyltranspeptidase / glutathione hydrolase: BOQ54_02245, BOQ54_05075.
- Cys-Gly <=> Glycine + L-Cysteine. Cys-Gly + H2O <=> L-Cysteine + Glycine (R00899, EC 3.4.11.1, 3.4.11.2). Catalysed by leucyl aminopeptidase: BOQ54_07640, BOQ54_16335; aminopeptidase N: BOQ54_06690.
- Glutathione <=> (5-L-Glutamyl)-L-amino acid. Glutathione + L-Amino acid <=> Cys-Gly + (5-L-Glutamyl)-L-amino acid (R01262, EC 2.3.2.2). Catalysed by gamma-glutamyltranspeptidase / glutathione hydrolase: BOQ54_02245, BOQ54_05075.
- Glutathione <=> R-S-Glutathione. RX + Glutathione <=> Halide + R-S-Glutathione (R03522, EC 2.5.1.18). Catalysed by glutathione S-transferase: BOQ54_01975, BOQ54_03860, BOQ54_10005, BOQ54_12030, BOQ54_12465, BOQ54_13195, BOQ54_16630, BOQ54_18115.
- R-S-Glutathione <=> R-S-Cysteinylglycine. R-S-Glutathione + H2O <=> R-S-Cysteinylglycine + L-Glutamate (R03916, EC 2.3.2.2). Catalysed by gamma-glutamyltranspeptidase / glutathione hydrolase: BOQ54_02245, BOQ54_05075.
- R-S-Cysteinylglycine <=> S-Substituted L-cysteine. R-S-Cysteinylglycine + H2O <=> S-Substituted L-cysteine + Glycine (R04951, EC 3.4.11.1, 3.4.11.2). Catalysed by leucyl aminopeptidase: BOQ54_07640, BOQ54_16335; aminopeptidase N: BOQ54_06690.
- Glutathione disulfide <=> Glutathione. 2 Glutathione + NADP+ <=> Glutathione disulfide + NADPH + H+ (R00115, EC 1.8.1.7). Catalysed by glutathione reductase (NADPH): BOQ54_07045.
- Glutathione <=> 5-Oxoproline + Cys-Gly. Glutathione <=> Cys-Gly + 5-Oxoproline (R11861, EC 4.3.2.7). Catalysed by glutathione-specific gamma-glutamylcyclotransferase: BOQ54_02825.
- Glutathione disulfide <=> Glutathione. 2 Glutathione + ROOH <=> Glutathione disulfide + H2O + ROH (R12578, EC 1.11.1.27). Catalysed by glutaredoxin/glutathione-dependent peroxiredoxin: BOQ54_05810.
- L-Fuculose 1-phosphate <=> Glycerone phosphate. L-Fuculose 1-phosphate <=> Glycerone phosphate + (S)-Lactaldehyde (R02262, EC 4.1.2.17). Catalysed by L-fuculose-phosphate aldolase: BOQ54_18535.
- L-Fucose <=> L-Fucono-1,5-lactone. L-Fucose + NAD+ <=> L-Fucono-1,5-lactone + NADH + H+ (R08926, EC 1.1.1.122). Catalysed by D-threo-aldose 1-dehydrogenase: BOQ54_01515.
- L-Fucono-1,5-lactone <=> L-Fuconate. L-Fucono-1,5-lactone + H2O <=> L-Fuconate (R10689, EC 3.1.1.120). Catalysed by L-fucono-1,5-lactonase: BOQ54_04130.
